One subsystem of SRR9206360.asm1 (Gibbons-Lab/2021_microbiome_course_data), a genome-scale metabolic model of an organism or community that the file does not name: 54 reactions and 53 genes.
The model file names no subsystems; reactions are grouped by the subsystem or pathway that their identifiers have in BiGG, VMH, KEGG or MetaCyc, so a group may be only a fragment of its pathway.

reaction | equation | compartment | EC | gene rule | PMID
Calcium / sodium antiporter (1:1) | Calcium [cytosol] + Sodium [periplasm] ⇌ Calcium [periplasm] + Sodium [cytosol] | several | - | k141_14_143 | -
Copper (Cu+2) ABC transporter (periplasm) | ATP [cytosol] + Copper [cytosol] + H2O [cytosol] → ADP [cytosol] + Copper [periplasm] + H+ [cytosol] + Phosphate [cytosol] | several | 3.6.3.4 | k141_62_52 or k141_98_264 | -
Cyanide sulfurtransferase (periplasmic) | Hydrogen cyanide + Thiosulfate → H+ + Sulfite + Thiocyanate | periplasm | 2.8.1.1 | k141_62_28 | -
23dhbsz3  Fe III import | 2-3-dihydroxybenzoylserine trimer-Fe-III [extracellular space] + H+ [periplasm] → 2-3-dihydroxybenzoylserine trimer-Fe-III [periplasm] + H+ [cytosol] | several | - | k141_75_47 | -
23dhbsz3 Fe III transport via ABC system periplasm | ATP [cytosol] + 2-3-dihydroxybenzoylserine trimer-Fe-III [periplasm] + H2O [cytosol] → ADP [cytosol] + 2-3-dihydroxybenzoylserine trimer-Fe-III [cytosol] + H+ [cytosol] + Phosphate [cytosol] | several | - | k141_83_310 and k141_91_14 | -
Fe(III)-(2,3-dihydroxybenzoylserine)3 reductase via NADPH | 2 2-3-dihydroxybenzoylserine trimer-Fe-III + Nicotinamide adenine dinucleotide phosphate - reduced → 2 2-3-dihydroxybenzoylserine trimer + 2 Fe2+ + 3 H+ + Nicotinamide adenine dinucleotide phosphate | cytosol | - | - | -
23DHBS polymer hydrolase | 2-3-dihydroxybenzoylserine trimer + H2O → 2-3-dihydroxybenzoylserine dimer + 2,3-dihydroxybenzoylserine + H+ | cytosol | - | - | -
23DHBS polymer hydrolase | 2-3-dihydroxybenzoylserine dimer + H2O → 2 2,3-dihydroxybenzoylserine + H+ | cytosol | - | - | -
Iron (II) transport via ABC system (periplasm) | ATP [cytosol] + Fe2+ [periplasm] + H2O [cytosol] → ADP [cytosol] + Fe2+ [cytosol] + H+ [cytosol] + Phosphate [cytosol] | several | - | k141_100_148 or k141_83_133 | -
Iron (II) transport in via proton symport (periplasm) | Fe2+ [periplasm] + H+ [periplasm] → Fe2+ [cytosol] + H+ [cytosol] | several | - | k141_75_239 | -
Iron transport from ferric-dicitrate via ABC system (periplasm) | ATP [cytosol] + Fe(III)dicitrate [periplasm] + H2O [cytosol] → ADP [cytosol] + 2 Citrate [cytosol] + Iron (Fe3+) [cytosol] + H+ [cytosol] + Phosphate [cytosol] | several | - | k141_91_13 or (k141_39_34 and k141_91_14) or (k141_83_310 and k141_91_14) | -
Fe-enterobactin transport via ABC system (periplasm) | ATP [cytosol] + Fe-enterobactin [periplasm] + H2O [cytosol] → ADP [cytosol] + Fe-enterobactin [cytosol] + H+ [cytosol] + Phosphate [cytosol] | several | 3.6.3.34 | k141_83_310 and k141_91_14 | -
Fe-enterobactin reduction via nadph | 2 Fe-enterobactin + Nicotinamide adenine dinucleotide phosphate - reduced → 2 Enterochelin + 2 Fe2+ + H+ + Nicotinamide adenine dinucleotide phosphate | cytosol | - | - | -
Enterochelin transport (secretion periplasm) | Enterochelin [periplasm] + H+ [periplasm] → Enterochelin [extracellular space] + H+ [cytosol] | several | - | - | -
Ferroxidase | 4 Fe2+ + 4 H+ + O2 → 4 Iron (Fe3+) + 2 H2O | periplasm | 1.16.3.1 | - | -
Iron (III) transport via ABC system (periplasm to cytoplasm) | ATP [cytosol] + Iron (Fe3+) [periplasm] + H2O [cytosol] → ADP [cytosol] + Iron (Fe3+) [cytosol] + H+ [cytosol] + Phosphate [cytosol] | several | 3.6.3.30 | k141_40_21 or k141_80_22 or (k141_40_158 and k141_40_21) | -
Mercury (Hg+2) ABC transporter (periplasm) | ATP [cytosol] + H2O [cytosol] + Mercury charged 2 [cytosol] → ADP [cytosol] + H+ [cytosol] + Mercury charged 2 [periplasm] + Phosphate [cytosol] | several | - | k141_62_52 | -
Magnesium (+2) transport in via diffusion | Magnesium [periplasm] → Magnesium [cytosol] | several | - | k141_29_116 or k141_69_85 | -
Magnesium (Mg+2) ABC transporter (ubtake, periplasm) | ATP [cytosol] + H2O [cytosol] + Magnesium [periplasm] → ADP [cytosol] + H+ [cytosol] + Magnesium [cytosol] + Phosphate [cytosol] | several | 3.6.3.2 | k141_62_67 or k141_84_73 or (k141_26_62 and k141_29_116) | -
Manganese Mn2 transport via ABC system periplasm | ATP [cytosol] + H2O [cytosol] + Manganese [periplasm] → ADP [cytosol] + H+ [cytosol] + Manganese [cytosol] + Phosphate [cytosol] | several | 3.6.3.35 | k141_57_19 or k141_82_165 or k141_83_133 or k141_8_38 | -
Sodium transport out via proton antiport (cytoplasm to periplasm) | H+ [periplasm] + Sodium [cytosol] → H+ [cytosol] + Sodium [periplasm] | several | - | k141_24_40 or k141_50_286 or k141_52_47 or k141_73_87 | -
Ammonia reversible transport (periplasm) | Ammonium [periplasm] ⇌ Ammonium [cytosol] | several | - | k141_75_100 (can also be spontaneous) | -
Nitrite transport in via proton symport, reversible (periplasm) | H+ [periplasm] + Nitrite [periplasm] → H+ [cytosol] + Nitrite [cytosol] | several | - | k141_29_50 | -
O2 transport via diffusion (periplasm) | O2 [periplasm] ⇌ O2 [cytosol] | several | - | none (spontaneous) | -
Phosphate reversible transport via symport (periplasm) | H+ [periplasm] + Phosphate [periplasm] → H+ [cytosol] + Phosphate [cytosol] | several | - | k141_52_46 | -
Phosphate export via facillated diffusion (periplasm) | Phosphate [cytosol] → Phosphate [periplasm] | several | - | k141_62_63 | -
Phosphate transport via ABC system (uptake, periplasm) | ATP [cytosol] + H2O [cytosol] + Phosphate [periplasm] → ADP [cytosol] + H+ [cytosol] + 2 Phosphate [cytosol] | several | 3.6.3.27 | k141_7_47 and k141_7_48 and k141_7_49 | -
Salmochelin S4 Fe III transport via ABC system periplasm | ATP [cytosol] + H2O [cytosol] + Salmochelin-S4-Fe-III [periplasm] → ADP [cytosol] + H+ [cytosol] + Phosphate [cytosol] + Salmochelin-S4-Fe-III [cytosol] | several | - | k141_83_310 and k141_91_14 | -
Salmochelin S4 Fe III reduction Fe III unloading | Reduced FMN + 2 Salmochelin-S4-Fe-III → 2 Fe2+ + FMN C17H19N4O9P + 4 H+ + 2 Salmochelin-S4 | cytosol | - | - | -
Salmochelin S4 transport secretion periplasm | H+ [periplasm] + Salmochelin-S4 [periplasm] → H+ [cytosol] + Salmochelin-S4 [extracellular space] | several | - | - | -
Selenite transport via diffusion, cytosol | Selenite [extracellular space] ⇌ Selenite [cytosol] | several | - | - | -
Selenatenate transport via ABC system (periplasm) | ATP [cytosol] + H2O [cytosol] + Selenate [periplasm] → ADP [cytosol] + H+ [cytosol] + Phosphate [cytosol] + Selenate [cytosol] | several | - | k141_39_34 or k141_9_8 | -
SELt | Selenate [extracellular space] ⇌ Selenate [cytosol] | several | - | - | -
Selenate transport via proton symport (periplasm) | 2 H+ [periplasm] + Selenate [periplasm] → 2 H+ [cytosol] + Selenate [cytosol] | several | - | k141_9_8 | -
Selenite ABC transporter (periplasm) | ATP [cytosol] + H2O [cytosol] + Selenite [periplasm] → ADP [cytosol] + H+ [cytosol] + Phosphate [cytosol] + Selenite [cytosol] | several | - | k141_9_8 | -
Selenite transport via proton symport (periplasm) | H+ [periplasm] + Selenite [periplasm] → H+ [cytosol] + Selenite [cytosol] | several | - | k141_9_8 | -
Sulfate transport in via proton symport (periplasm to cytoplasm) | H+ [periplasm] + Sulfate [periplasm] → H+ [cytosol] + Sulfate [cytosol] | several | - | k141_82_79 | -
Sulfate transport via ABC system (periplasm) | ATP [cytosol] + H2O [cytosol] + Sulfate [periplasm] → ADP [cytosol] + H+ [cytosol] + Phosphate [cytosol] + Sulfate [cytosol] | several | 3.6.3.25 | k141_100_82 or k141_39_34 or k141_7_48 or k141_83_310 or k141_9_8 or (k141_100_82 and k141_7_48) | -
Thiosulfate transport via ABC system (periplasm) | ATP [cytosol] + H2O [cytosol] + Thiosulfate [periplasm] → ADP [cytosol] + H+ [cytosol] + Phosphate [cytosol] + Thiosulfate [cytosol] | several | 3.6.3.25 | k141_39_34 or k141_9_8 | -
Cadmium (Cd+2) ABC transporter (periplasm) | ATP [cytosol] + Cadmium [cytosol] + H2O [cytosol] → ADP [cytosol] + Cadmium [periplasm] + H+ [cytosol] + Phosphate [cytosol] | several | 3.6.3.3, 3.6.3.46 | k141_62_52 | -
Cadmium (+2) transport in via permease (no H+) | Cadmium [periplasm] → Cadmium [cytosol] | several | - | - | -
Chloride transport out via proton antiport (2:1) (periplasm) | 2 Chloride [cytosol] + H+ [periplasm] → 2 Chloride [periplasm] + H+ [cytosol] | several | - | k141_29_174 or k141_52_33 | -
Chloride ion transport in via diffusion (periplasm) | Chloride [periplasm] → Chloride [cytosol] | several | - | - | -
Cobalt (Co+2) ABC transporter (periplasm) | ATP [cytosol] + Co2+ [cytosol] + H2O [cytosol] → ADP [cytosol] + Co2+ [periplasm] + H+ [cytosol] + Phosphate [cytosol] | several | - | k141_39_34 or k141_62_52 | -
Cobalt transport in via permease (no H+) | Co2+ [periplasm] → Co2+ [cytosol] | several | - | k141_69_85 | -
Cobalt II transport via ABC system periplasm I | ATP [cytosol] + Co2+ [periplasm] + H2O [cytosol] → ADP [cytosol] + Co2+ [cytosol] + H+ [cytosol] + Phosphate [cytosol] | several | - | k141_39_34 or k141_50_277 | -
Potassium ABC transporter (periplasm) | ATP [cytosol] + H2O [cytosol] + Potassium [periplasm] → ADP [cytosol] + H+ [cytosol] + Potassium [cytosol] + Phosphate [cytosol] | several | 3.6.3.10, 3.6.3.12 | (k141_60_16 and k141_60_17) or (k141_60_15 and k141_60_16 and k141_60_17) or (k141_60_12 and k141_60_15 and k141_60_16 and k141_60_17) | -
Potassium transport out via proton antiport (periplasm) | H+ [periplasm] + Potassium [cytosol] → H+ [cytosol] + Potassium [periplasm] | several | - | k141_24_40 or k141_29_89 or k141_52_47 or k141_52_98 or k141_75_284 | -
Potassium transport in via proton symport (periplasm) | H+ [periplasm] + Potassium [periplasm] → H+ [cytosol] + Potassium [cytosol] | several | - | k141_26_51 or k141_26_60 or k141_29_58 or k141_52_16 | -
Nickle (Ni+2) ABC transporter (periplasm) | ATP [cytosol] + H2O [cytosol] + Nickel [cytosol] → ADP [cytosol] + H+ [cytosol] + Nickel [periplasm] + Phosphate [cytosol] | several | 3.6.3.24 | k141_62_52 | -
Nickel (+2) transport in via permease (no H+) | Nickel [periplasm] → Nickel [cytosol] | several | - | k141_69_85 | -
Nickel transport via ABC system (uptake, periplasm) | ATP [cytosol] + H2O [cytosol] + Nickel [periplasm] → ADP [cytosol] + H+ [cytosol] + Nickel [cytosol] + Phosphate [cytosol] | several | 3.6.3.24 | k141_33_19 or k141_39_34 or k141_50_69 or k141_83_310 or k141_84_73 | -
Zinc (Zn+2) ABC transporter, efflux (periplasm) | ATP [cytosol] + H2O [cytosol] + Zinc [cytosol] → ADP [cytosol] + H+ [cytosol] + Phosphate [cytosol] + Zinc [periplasm] | several | 3.6.3.5 | k141_62_52 | -
Zinc (Zn+2) transport via ABC system (periplasm) | ATP [cytosol] + H2O [cytosol] + Zinc [periplasm] → ADP [cytosol] + H+ [cytosol] + Phosphate [cytosol] + Zinc [cytosol] | several | 3.6.3.5 | k141_82_165 or k141_8_38 or (k141_82_165 and k141_83_133) | -

Genes: k141_14_143, k141_62_52, k141_29_174, k141_52_33, k141_39_34, k141_69_85, k141_98_264, k141_62_28, k141_50_277, k141_83_310, k141_91_14, k141_75_47, k141_100_148, k141_83_133, k141_75_239, k141_91_13, k141_40_21, k141_80_22, k141_40_158, k141_60_16, k141_60_17, k141_60_15, k141_60_12, k141_26_51, k141_26_60, k141_29_58, k141_52_16, k141_24_40, k141_29_89, k141_52_47, k141_52_98, k141_75_284, k141_29_116, k141_62_67, k141_84_73, k141_26_62, k141_57_19, k141_82_165, k141_8_38, k141_50_286, k141_73_87, k141_75_100, k141_33_19, k141_50_69, k141_29_50, k141_52_46, k141_62_63, k141_7_47, k141_7_48, k141_7_49, k141_9_8, k141_82_79, k141_100_82

Subsystem: Inorganic Ion Transport and Metabolism